A KEGG organism pathway
Organism: Dolichospermum sp. DL01 (Prokaryotes > Bacteria > Cyanobacteriota > Dolichospermum)
Genes are placed on KEGG's reference pathway by orthology. The organism may not use every step.
Only part of this genome's gene assignments is listed here.

## Reaction sequence 1 (genes listed for only part of it)
1. Oxaloacetate + Acetyl-CoA => Citrate. Reaction R00351.
2. Citrate => Isocitrate. Citrate <=> cis-Aconitate + H2O (R01325, EC 4.2.1.3). Catalysed by aconitate hydratase 2 / 2-methylisocitrate dehydratase: acnB (HEQ26_15280). Then: Isocitrate <=> cis-Aconitate + H2O (R01900, EC 4.2.1.3). Catalysed by aconitate hydratase 2 / 2-methylisocitrate dehydratase: acnB. Alternatively: Citrate <=> Isocitrate (R01324, EC 4.2.1.3). Catalysed by aconitate hydratase 2 / 2-methylisocitrate dehydratase: acnB.
3. Isocitrate => 2-Oxoglutarate. Isocitrate + NADP+ <=> Oxalosuccinate + NADPH + H+ (R01899, EC 1.1.1.42). Catalysed by isocitrate dehydrogenase: HEQ26_09850. Then: Oxalosuccinate <=> 2-Oxoglutarate + CO2 (R00268, EC 1.1.1.42). Catalysed by isocitrate dehydrogenase: HEQ26_09850. Alternatively: Isocitrate + NADP+ <=> 2-Oxoglutarate + CO2 + NADPH + H+ (R00267, EC 1.1.1.42). Catalysed by isocitrate dehydrogenase: HEQ26_09850.

## Reaction sequence 2 (genes listed for only part of it)
1. 3-Methyl-2-oxobutanoic acid + Acetyl-CoA => alpha-Isopropylmalate. Reaction R01213.
2. alpha-Isopropylmalate => (2R,3S)-3-Isopropylmalate. alpha-Isopropylmalate <=> 2-Isopropylmaleate + H2O (R03968, EC 4.2.1.33). Catalysed by 3-isopropylmalate/(R)-2-methylmalate dehydratase large subunit: leuC (HEQ26_21010); 3-isopropylmalate/(R)-2-methylmalate dehydratase small subunit: leuD (HEQ26_21005). Then: (2R,3S)-3-Isopropylmalate <=> 2-Isopropylmaleate + H2O (R04001, EC 4.2.1.33). Catalysed by 3-isopropylmalate/(R)-2-methylmalate dehydratase large subunit: leuC; 3-isopropylmalate/(R)-2-methylmalate dehydratase small subunit: leuD.
3. (2R,3S)-3-Isopropylmalate => 4-Methyl-2-oxopentanoate. (2R,3S)-3-Isopropylmalate + NAD+ <=> (2S)-2-Isopropyl-3-oxosuccinate + NADH + H+ (R04426, EC 1.1.1.85). Catalysed by 3-isopropylmalate dehydrogenase: leuB (HEQ26_10270). Then: 4-Methyl-2-oxopentanoate + CO2 <=> (2S)-2-Isopropyl-3-oxosuccinate (R01652). Non-enzymatic.

## Reaction sequence 3 (genes listed for only part of it)
1. Pyruvate + Thiamin diphosphate => 2-(alpha-Hydroxyethyl)thiamine diphosphate. Pyruvate + Thiamin diphosphate <=> 2-(alpha-Hydroxyethyl)thiamine diphosphate + CO2 (R00014, EC 1.2.4.1, 2.2.1.6). Catalysed by pyruvate dehydrogenase E1 component subunit alpha: pdhA (HEQ26_15865); pyruvate dehydrogenase E1 component subunit beta: HEQ26_13415; acetolactate synthase I/II/III large subunit: ilvB (HEQ26_14150), HEQ26_16810; acetolactate synthase I/III small subunit: ilvN (HEQ26_16460).
2. 2-(alpha-Hydroxyethyl)thiamine diphosphate + Enzyme N6-(lipoyl)lysine <=> [Dihydrolipoyllysine-residue acetyltransferase] S-acetyldihydrolipoyllysine + Thiamin diphosphate (R03270, EC 1.2.4.1). Catalysed by pyruvate dehydrogenase E1 component subunit alpha: pdhA; pyruvate dehydrogenase E1 component subunit beta: HEQ26_13415.
3. [Dihydrolipoyllysine-residue acetyltransferase] S-acetyldihydrolipoyllysine => Acetyl-CoA + Enzyme N6-(dihydrolipoyl)lysine. Reaction R02569.
Alternative to steps 1-3: Pyruvate => Acetyl-CoA. Pyruvate + CoA + NAD+ <=> Acetyl-CoA + CO2 + NADH + H+ (R00209, EC 1.2.1.104). Catalysed by pyruvate dehydrogenase E1 component subunit alpha: pdhA; pyruvate dehydrogenase E1 component subunit beta: HEQ26_13415; dihydrolipoyl dehydrogenase: lpdA (HEQ26_06335). Alternatively: 2 Reduced ferredoxin + Acetyl-CoA + CO2 + 2 H+ <=> 2 Oxidized ferredoxin + Pyruvate + CoA (R01196, EC 1.2.7.1). Catalysed by pyruvate-ferredoxin/flavodoxin oxidoreductase: nifJ (HEQ26_01930), nifJ (HEQ26_17840). Alternatively: Pyruvate + CoA + Oxidized flavodoxin <=> Acetyl-CoA + CO2 + Reduced flavodoxin (R10866, EC 1.2.8.1). Catalysed by pyruvate-ferredoxin/flavodoxin oxidoreductase: nifJ.
4. Enzyme N6-(dihydrolipoyl)lysine => Enzyme N6-(lipoyl)lysine. Enzyme N6-(dihydrolipoyl)lysine + NAD+ <=> Enzyme N6-(lipoyl)lysine + NADH + H+ (R07618, EC 1.8.1.4). Catalysed by dihydrolipoyl dehydrogenase: lpdA.

## Reaction sequence 4 (genes listed for only part of it)
1. Pyruvate => (S)-2-Acetolactate. (S)-2-Acetolactate + CO2 <=> 2 Pyruvate (R00226, EC 2.2.1.6). Catalysed by acetolactate synthase I/II/III large subunit: ilvB, HEQ26_16810; acetolactate synthase I/III small subunit: ilvN.
2. (S)-2-Acetolactate <=> 3-Hydroxy-3-methyl-2-oxobutanoic acid (R05071, EC 1.1.1.86). Catalysed by ketol-acid reductoisomerase: ilvC (HEQ26_16935).
3. 3-Hydroxy-3-methyl-2-oxobutanoic acid => (R)-2,3-Dihydroxy-3-methylbutanoate. (R)-2,3-Dihydroxy-3-methylbutanoate + NADP+ <=> 3-Hydroxy-3-methyl-2-oxobutanoic acid + NADPH + H+ (R04440, EC 1.1.1.86). Catalysed by ketol-acid reductoisomerase: ilvC.
Alternative to steps 2-3: (S)-2-Acetolactate => (R)-2,3-Dihydroxy-3-methylbutanoate. (R)-2,3-Dihydroxy-3-methylbutanoate + NADP+ <=> (S)-2-Acetolactate + NADPH + H+ (R04439, EC 1.1.1.86). Catalysed by ketol-acid reductoisomerase: ilvC.
4. (R)-2,3-Dihydroxy-3-methylbutanoate => 3-Methyl-2-oxobutanoic acid. (R)-2,3-Dihydroxy-3-methylbutanoate <=> 3-Methyl-2-oxobutanoic acid + H2O (R04441, EC 4.2.1.9). Catalysed by dihydroxy-acid dehydratase: ilvD (HEQ26_09935).
5. 3-Methyl-2-oxobutanoic acid <=> L-Valine. Reaction R01214.
6. New starting compound: 2-Oxobutanoate => (S)-2-Aceto-2-hydroxybutanoate. Pyruvate + 2-Oxobutanoate <=> (S)-2-Aceto-2-hydroxybutanoate + CO2 (R08648, EC 2.2.1.6). Catalysed by acetolactate synthase I/II/III large subunit: ilvB, HEQ26_16810; acetolactate synthase I/III small subunit: ilvN.
7. (S)-2-Aceto-2-hydroxybutanoate <=> (R)-3-Hydroxy-3-methyl-2-oxopentanoate (R05069, EC 1.1.1.86). Catalysed by ketol-acid reductoisomerase: ilvC.
8. (R)-3-Hydroxy-3-methyl-2-oxopentanoate => (R)-2,3-Dihydroxy-3-methylpentanoate. (R)-2,3-Dihydroxy-3-methylpentanoate + NADP+ <=> (R)-3-Hydroxy-3-methyl-2-oxopentanoate + NADPH + H+ (R05068, EC 1.1.1.86). Catalysed by ketol-acid reductoisomerase: ilvC.
9. (R)-2,3-Dihydroxy-3-methylpentanoate => (S)-3-Methyl-2-oxopentanoic acid. (R)-2,3-Dihydroxy-3-methylpentanoate <=> (S)-3-Methyl-2-oxopentanoic acid + H2O (R05070, EC 4.2.1.9). Catalysed by dihydroxy-acid dehydratase: ilvD.
10. (S)-3-Methyl-2-oxopentanoic acid <=> L-Isoleucine. Reaction R02199.

## Reaction sequence 5 (genes listed for only part of it)
1. Pyruvate => (R)-2-Methylmalate. Reaction R07399.
2. (R)-2-Methylmalate => 2-Methylmaleate. (R)-2-Methylmalate <=> 2-Methylmaleate + H2O (R03896, EC 4.2.1.35). Catalysed by 3-isopropylmalate/(R)-2-methylmalate dehydratase large subunit: leuC; 3-isopropylmalate/(R)-2-methylmalate dehydratase small subunit: leuD.
3. 2-Methylmaleate => D-erythro-3-Methylmalate. 2-Methylmaleate + H2O <=> D-erythro-3-Methylmalate (R03898, EC 4.2.1.35). Catalysed by 3-isopropylmalate/(R)-2-methylmalate dehydratase large subunit: leuC; 3-isopropylmalate/(R)-2-methylmalate dehydratase small subunit: leuD.
4. D-erythro-3-Methylmalate => 2-Oxobutanoate. 2-Oxobutanoate + CO2 + NADH + H+ <=> D-erythro-3-Methylmalate + NAD+ (R00994, EC 1.1.1.85). Catalysed by 3-isopropylmalate dehydrogenase: leuB.

## Further reactions
N-Acetyl-L-glutamate => N-Acetyl-L-glutamate 5-phosphate. ATP + N-Acetyl-L-glutamate <=> ADP + N-Acetyl-L-glutamate 5-phosphate (R02649, EC 2.7.2.8). Catalysed by acetylglutamate kinase: argB (HEQ26_07040).
4-Phospho-L-aspartate => L-Aspartate 4-semialdehyde. L-Aspartate 4-semialdehyde + Orthophosphate + NADP+ <=> 4-Phospho-L-aspartate + NADPH + H+ (R02291, EC 1.2.1.11). Catalysed by aspartate-semialdehyde dehydrogenase: HEQ26_09050.
2-Oxoglutarate => Succinyl-CoA. 2-Oxoglutarate + CoA + NAD+ <=> Succinyl-CoA + CO2 + NADH + H+ (R08549, EC 1.2.1.105). Catalysed by dihydrolipoyl dehydrogenase: lpdA.
2-Oxoadipate => Glutaryl-CoA. 2-Oxoadipate + CoA + NAD+ <=> Glutaryl-CoA + CO2 + NADH + H+ (R01933, EC 1.2.1.-). Catalysed by dihydrolipoyl dehydrogenase: lpdA.
3-Methyl-2-oxobutanoic acid => 2-Methylpropanoyl-CoA. 3-Methyl-2-oxobutanoic acid + CoA + NAD+ <=> 2-Methylpropanoyl-CoA + CO2 + NADH + H+ (R01210, EC 1.2.1.25). Catalysed by dihydrolipoyl dehydrogenase: lpdA.
(S)-3-Methyl-2-oxopentanoic acid => (S)-2-Methylbutanoyl-CoA. (S)-3-Methyl-2-oxopentanoic acid + CoA + NAD+ <=> (S)-2-Methylbutanoyl-CoA + CO2 + NADH + H+ (R03171, EC 1.2.1.25). Catalysed by dihydrolipoyl dehydrogenase: lpdA.
alpha-Isopropylmalate => (2R,3S)-3-Isopropylmalate. (2R,3S)-3-Isopropylmalate <=> alpha-Isopropylmalate (R10170, EC 4.2.1.33). Catalysed by 3-isopropylmalate/(R)-2-methylmalate dehydratase large subunit: leuC; 3-isopropylmalate/(R)-2-methylmalate dehydratase small subunit: leuD.
(2R,3S)-3-Isopropylmalate => 4-Methyl-2-oxopentanoate. (2R,3S)-3-Isopropylmalate + NAD+ <=> 4-Methyl-2-oxopentanoate + CO2 + NADH + H+ (R10052, EC 1.1.1.85). Catalysed by 3-isopropylmalate dehydrogenase: leuB.
4-Methyl-2-oxopentanoate => 3-Methylbutanoyl-CoA. 4-Methyl-2-oxopentanoate + CoA + NAD+ <=> 3-Methylbutanoyl-CoA + CO2 + NADH + H+ (R01651, EC 1.2.1.25). Catalysed by dihydrolipoyl dehydrogenase: lpdA.
2-(2'-Methylthio)ethylmalic acid <=> 3-(2'-Methylthio)ethylmalic acid (R08620, EC 4.2.1.170). Catalysed by 3-isopropylmalate/(R)-2-methylmalate dehydratase large subunit: leuC.
2-(3'-Methylthio)propylmalic acid <=> 3-(3'-Methylthio)propylmalic acid (R08624, EC 4.2.1.170). Catalysed by 3-isopropylmalate/(R)-2-methylmalate dehydratase large subunit: leuC.
2-(4'-Methylthio)butylmalic acid <=> 3-(4'-Methylthio)butylmalic acid (R08628, EC 4.2.1.170). Catalysed by 3-isopropylmalate/(R)-2-methylmalate dehydratase large subunit: leuC.
2-(5'-Methylthio)pentylmalic acid <=> 3-(5'-Methylthio)pentylmalic acid (R08634, EC 4.2.1.170). Catalysed by 3-isopropylmalate/(R)-2-methylmalate dehydratase large subunit: leuC.
2-(6'-Methylthio)hexylmalic acid <=> 3-(6'-Methylthio)hexylmalic acid (R08641, EC 4.2.1.170). Catalysed by 3-isopropylmalate/(R)-2-methylmalate dehydratase large subunit: leuC.
2-(7'-Methylthio)heptylmalic acid <=> 3-(7'-Methylthio)heptylmalic acid (R08645, EC 4.2.1.170). Catalysed by 3-isopropylmalate/(R)-2-methylmalate dehydratase large subunit: leuC.

The pathway described above: 2-Oxocarboxylic acid metabolism - Dolichospermum sp. DL01
KEGG pathway doc01210
Class: Pathway map

2-Oxocarboxylic acids, also called 2-oxo acids and alpha-keto acids, are the most elementary set of metabolites that includes pyruvate (2-oxopropanoate), 2-oxobutanoate, oxaloacetate (2-oxosuccinate) and 2-oxoglutarate. This diagram illustrates the architecture of chain extension and modification reaction modules for 2-oxocarboxylic acids. The chain extension module RM001 is a tricarboxylic pathway where acetyl-CoA derived carbon is used to extend the chain length by one. The chain modification modules RM002 (including RM032) and RM033, together with a reductive amination step (RC00006 or RC00036), generate basic and branched-chain amino acids, respectively. The modification module RM030 is used in the biosynthesis of glucosinolates, a class of plant secondary metabolites, for conversion to oxime followed by addition of thio-glucose moiety. Furthermore, the chain extension from 2-oxoadipate to 2-oxosuberate is followed by coenzyme B biosynthesis in methonogenic archaea.

## Modules complete in this genome
Ornithine biosynthesis, glutamate => ornithine (M00028)
Citrate cycle, first carbon oxidation, oxaloacetate => 2-oxoglutarate (M00010)
Leucine biosynthesis, 2-oxoisovalerate => 2-oxoisocaproate (M00432)
Pyruvate oxidation, pyruvate => acetyl-CoA (M00307)
